Lipids in an organism or community that the file does not name
Subsystem of lane122s000521_bin.2.p (franciscozorrilla/soil_auxo), a genome-scale metabolic model of an organism or community that the file does not name. It holds 4 reactions and 6 genes.
The model file names no subsystems; reactions are grouped by the subsystem or pathway that their identifiers have in BiGG, VMH, KEGG or MetaCyc, so a group may be only a fragment of its pathway.

1. Acyl-CoA dehydrogenase (hexadecanoyl-CoA) (ACOAD7)
   NAD+ + Palmitoyl-CoA (n-C16:0CoA) <=> H+ + Trans-Hexadec-2-enoyl-CoA + NADH  (cytosol)
   Genes: NODE_7_length_282703_cov_10_347594_187
   Rhea 46072, 46073; MetaNetX MNXR95316

2. 3 hydroxyacyl CoA dehydrogenase  acetoacetyl CoA (HACD1_1), EC 1.1.1.35
   Acetoacetyl-CoA + H+ + NADH <=> S 3 Hydroxybutyryl CoA + NAD+  (cytosol)
   Genes: NODE_3_length_467404_cov_12_136510_346
   Rhea 30799, 30800; KEGG R01975; MetaNetX MNXR100541

3. 3 hydroxyacyl CoA dehydratase  3 hydroxybutanoyl CoA (ECOAH1_1), EC 4.2.1.150, 4.2.1.17, 4.2.1.55
   S 3 Hydroxybutyryl CoA <=> Crotonoyl-CoA + H2O  (cytosol)
   Rhea 26558, 26559; KEGG R03026; MetaNetX MNXR97883

4. B-ketoacyl synthetase (n-C14:0) (KAS2), EC 2.3.1.41
   Acetyl-CoA + 17 H+ + 6 Malonyl CoA + 12 NADPH => 6 CO2 + 7 CoA + 5 H2O + 12 NADP+ + Tetradecanoate (n-C14:0)  (cytosol)
   Genes: (NODE_1_length_999778_cov_11_915455_540 and NODE_1_length_999778_cov_11_915455_542 and NODE_1_length_999778_cov_11_915455_904) or (NODE_1_length_999778_cov_11_915455_540 and NODE_1_length_999778_cov_11_915455_542 and NODE_5_length_289795_cov_10_840155_139)
   MetaNetX MNXR100917